One subsystem of AGORA2 Streptococcus pneumoniae GA41410, a genome-scale metabolic model of Streptococcus pneumoniae GA41410, version 2.01: 3 reactions and 5 genes.

reaction | equation | compartment | EC | gene rule | PMID
2-Oxobutanoate formate lyase | 2-Oxobutanoate + CoA → Formate + Propanoyl-CoA | cytosol | 2.3.1.54 | SPAR70_RS13945 or SPAR70_RS06375 or SPAR70_RS13940 | -
Phosphate acetyltransferase | phosphate + Propanoyl-CoA → CoA + Propanoyl phosphate | cytosol | 2.3.1.8 | SPAR70_RS09495 | -
Propionate kinase | ADP + Propanoyl phosphate ⇌ ATP + Propionate | cytosol | 2.7.2.1 | SPAR70_RS14665 | -

Genes: SPAR70_RS13945, SPAR70_RS06375, SPAR70_RS13940, SPAR70_RS14665, SPAR70_RS09495

Subsystem: Propanoate metabolism